L-asparagine biosynthesis III (tRNA-dependent) in an organism or community that the file does not name
Subsystem of SGB_006 (petemeng/metagenomics-best-practices), a genome-scale metabolic model of an organism or community that the file does not name. It holds 6 reactions and 5 genes.

- H2O + L-Glutamine → NH3 + L-Glutamate in the cytosol. L-Glutamine amidohydrolase (EC 3.5.1.38, 3.5.1.1), encoded by SGB_006__k141_49558_1 or SGB_006__k141_4101_6.
- H2O + L-Asparagine → NH3 + L-Aspartate in the cytosol. L-Asparagine amidohydrolase (EC 3.5.1.38, 3.5.1.1), encoded by SGB_006__k141_49558_1 or SGB_006__k141_4101_6.
- L-Aspartate → NH3 + Fumarate in the cytosol. L-Aspartate ammonia-lyase (EC 4.3.1.1), encoded by SGB_006__k141_49558_1 or SGB_006__k141_39659_13 or SGB_006__k141_4101_6 or SGB_006__k141_5049_6.
- ATP + L-Aspartate + tRNA(Asn) → PPi + H+ + AMP + Asp-tRNA(Asn) in the cytosol. L-Aspartate:tRNAAsn ligase (AMP-forming) (EC 6.1.1.23, 6.1.1.12), encoded by SGB_006__k141_29349_2.
- ATP + L-Aspartate + tRNA(Asp) ⇌ PPi + H+ + AMP + L-Aspartyl-tRNA(Asp) in the cytosol. L-Aspartate:tRNA(Asp) ligase (AMP-forming) (EC 6.1.1.23, 6.1.1.12), encoded by SGB_006__k141_29349_2.
- H2O + D-Glutamine → NH3 + D-Glutamate in the cytosol. D-Glutamine amidohydrolase (EC 3.5.1.38, 3.5.1.1), encoded by SGB_006__k141_49558_1 or SGB_006__k141_4101_6.